output_orthofinder_from_HS (PaulineGHG/aucomana): glycogen biosynthesis I (from ADP-D-Glucose)
Organism: an organism or community that the file does not name
4 reactions and 4 genes.

1. glucose-1-phosphate adenylyltransferase
   H+ + ATP + α-D-glucopyranose 1-phosphate => ADP-α-D-glucose + diphosphate  (cytosol)
   Genes: EC042_3697

2. starch synthase
   ADP-α-D-glucose + a (1→4)-α-D-glucan <=> ADP + a (1→4)-α-D-glucan  (cytosol)
   Genes: EC042_3696

3. 1,4-alpha-glucan branching enzyme
   a (1→4)-α-D-glucan => a glycogen  (cytosol)
   Genes: EC042_3699

4. phosphoglucomutase, alpha-D-glucose phosphate-specific
   α-D-glucopyranose 1-phosphate <=> D-glucopyranose 6-phosphate  (cytosol)
   Genes: EC042_0716